One subsystem of KBase model GCF_000284115.1, a genome-scale metabolic model of Phycisphaera mikurensis NBRC 102666: 30 reactions and 17 genes.
The model file names no subsystems; reactions are grouped by the subsystem or pathway that their identifiers have in BiGG, VMH, KEGG or MetaCyc, so a group may be only a fragment of its pathway.

1. biotin-carboxyl-carrier-protein:carbon-dioxide ligase (ADP-forming), EC 6.3.4.14
   ATP + H2CO3 + Holo-[carboxylase] <=> ADP + Phosphate + H+ + Carboxybiotin-carboxyl-carrier protein  (cytosol)
   Genes: PSMK_RS10100 and PSMK_RS10095
   KEGG R04385

2. Dodecanoyl-[acyl-carrier protein]:malonyl-CoA C-acyltransferase(decarboxylating, oxoacyl- and enoyl-reducing), EC 1.3.1.9, 2.3.1.86
   NADH + 2 H+ + (2E)-Dodecenoyl-[acp] => NAD + Dodecanoyl-ACP  (cytosol)
   Genes: PSMK_RS10035
   KEGG R04724

3. dodecanoyl-[acyl-carrier-protein]:malonyl-[acyl-carrier-protein] C-acyltransferase (decarboxylating), EC 2.3.1.179, 2.3.1.180, 2.3.1.41
   Dodecanoyl-ACP + Malonyl-acyl-carrierprotein- => CO2 + 3-oxotetradecanoyl-acp + ACP  (cytosol)
   Genes: PSMK_RS01480 and PSMK_RS01485 and PSMK_RS08220 and PSMK_RS10920 and PSMK_RS04930
   KEGG R04726

4. (3R)-3-Hydroxytetradecanoyl-[acyl-carrier-protein]:NADP+ oxidoreductase, EC 1.1.1.100, 2.3.1.85, 2.3.1.86
   NADP + HMA <=> NADPH + 3-oxotetradecanoyl-acp  (cytosol)
   Genes: PSMK_RS02700 and PSMK_RS04090 and PSMK_RS04265 and PSMK_RS10490 and PSMK_RS01615 and PSMK_RS13855 and PSMK_RS10930
   KEGG R04566

5. [Acyl-carrier-protein] acetyltransferase
   CoA + H+ + hexadecanoyl-acp <=> Palmitoyl-CoA + ACP  (cytosol)
   Genes: PSMK_RS08215

6. Malonyl-CoA:[acyl-carrier-protein] S-malonyltransferase, EC 2.3.1.39, 2.3.1.85, 2.3.1.86
   H+ + Malonyl-CoA + ACP <=> CoA + Malonyl-acyl-carrierprotein-  (cytosol)
   Genes: PSMK_RS08215
   KEGG R01626

7. butyryl-[acyl-carrier protein]:malonyl-[acyl-carrier-protein] C-acyltransferase (decarboxylating), EC 2.3.1.179, 2.3.1.180, 2.3.1.41
   Butyryl-ACP + Malonyl-acyl-carrierprotein- => CO2 + 3-Oxohexanoyl-[acp] + ACP  (cytosol)
   Genes: PSMK_RS01480 and PSMK_RS01485 and PSMK_RS08220 and PSMK_RS10920 and PSMK_RS04930
   KEGG R04952

8. (3R)-3-Hydroxyhexanoyl-[acyl-carrier-protein]:NADP+ oxidoreductase, EC 1.1.1.100, 2.3.1.85, 2.3.1.86
   NADP + D-3-Hydroxyhexanoyl-[acp] <=> NADPH + 3-Oxohexanoyl-[acp]  (cytosol)
   Genes: PSMK_RS02700 and PSMK_RS04265 and PSMK_RS04090 and PSMK_RS10490 and PSMK_RS01615 and PSMK_RS13855 and PSMK_RS10930
   KEGG R04953

9. acetyl-CoA:[acyl-carrier-protein] S-acetyltransferase, EC 2.3.1.179, 2.3.1.180, 2.3.1.38
   Acetyl-CoA + ACP <=> CoA + Acetyl-ACP  (cytosol)
   Genes: PSMK_RS01480 and PSMK_RS01485 and PSMK_RS08220 and PSMK_RS10920 and PSMK_RS04930
   KEGG R01624

10. Acyl-[acyl-carrier-protein]:malonyl-[acyl-carrier-protein] C-acyltransferase (decarboxylating), EC 2.3.1.179, 2.3.1.180, 2.3.1.41
   Malonyl-acyl-carrierprotein- + Acetyl-ACP => CO2 + Acetoacetyl-ACP + ACP  (cytosol)
   Genes: PSMK_RS01480 and PSMK_RS01485 and PSMK_RS08220 and PSMK_RS10920 and PSMK_RS04930
   KEGG R04355

11. (3R)-3-Hydroxybutanoyl-[acyl-carrier protein]:NADP+ oxidoreductase, EC 1.1.1.100, 2.3.1.85, 2.3.1.86
   NADP + (R)-3-Hydroxybutanoyl-[acyl-carrier protein] <=> NADPH + Acetoacetyl-ACP  (cytosol)
   Genes: PSMK_RS02700 and PSMK_RS04265 and PSMK_RS10490 and PSMK_RS04090 and PSMK_RS01615 and PSMK_RS13855 and PSMK_RS10930
   KEGG R04533

12. fatty-acyl-ACP synthase (n-C14:0ACP), mitochondrial
   H2O + 2 NADP + CO2 + Myristoyl-ACP + ACP => 2 NADPH + 2 H+ + Dodecanoyl-ACP + Malonyl-acyl-carrierprotein-  (cytosol)

13. hexanoyl-[acyl-carrier protein]:malonyl-[acyl-carrier-protein] C-acyltransferase (decarboxylating), EC 2.3.1.179, 2.3.1.180, 2.3.1.41
   H+ + Hexanoyl-ACP + Malonyl-acyl-carrierprotein- => CO2 + 3-oxooctanoyl-acp + ACP  (cytosol)
   Genes: PSMK_RS01480 and PSMK_RS01485 and PSMK_RS08220 and PSMK_RS10920 and PSMK_RS04930
   KEGG R04957

14. (3R)-3-Hydroxyoctanoyl-[acyl-carrier-protein]:NADP+ oxidoreductase, EC 1.1.1.100, 2.3.1.85, 2.3.1.86
   NADP + (R)-3-Hydroxyoctanoyl-[acyl-carrier protein] <=> NADPH + H+ + 3-oxooctanoyl-acp  (cytosol)
   Genes: PSMK_RS02700 and PSMK_RS04090 and PSMK_RS10490 and PSMK_RS04265 and PSMK_RS01615 and PSMK_RS13855 and PSMK_RS10930
   KEGG R04536

15. Decanoyl-[acyl-carrier protein]:malonyl-[acyl-carrier-protein] C-acyltransferase (decarboxylating), EC 2.3.1.179, 2.3.1.180, 2.3.1.41
   Decanoyl-ACP + Malonyl-acyl-carrierprotein- => CO2 + 3-oxododecanoyl-acp + ACP  (cytosol)
   Genes: PSMK_RS01480 and PSMK_RS01485 and PSMK_RS08220 and PSMK_RS10920 and PSMK_RS04930
   KEGG R04963

16. (3R)-3-Hydroxydodecanoyl-[acyl-carrier-protein]:NADP+ oxidoreductase, EC 1.1.1.100, 2.3.1.85, 2.3.1.86
   NADP + D-3-Hydroxydodecanoyl-[acp] <=> NADPH + 3-oxododecanoyl-acp  (cytosol)
   Genes: PSMK_RS02700 and PSMK_RS04265 and PSMK_RS10490 and PSMK_RS04090 and PSMK_RS01615 and PSMK_RS13855 and PSMK_RS10930
   KEGG R04964

17. Tetradecanoyl-[acyl-carrier protein]:malonyl-[acyl-carrier-protein] C-acyltransferase (decarboxylating), EC 2.3.1.179, 2.3.1.180, 2.3.1.41
   Myristoyl-ACP + Malonyl-acyl-carrierprotein- => CO2 + 3-oxohexadecanoyl-acp + ACP  (cytosol)
   Genes: PSMK_RS01480 and PSMK_RS01485 and PSMK_RS08220 and PSMK_RS10920 and PSMK_RS04930
   KEGG R04968

18. (3R)-3-Hydroxypalmitoyl-[acyl-carrier-protein]:NADP+ oxidoreductase, EC 1.1.1.100, 2.3.1.85, 2.3.1.86
   NADP + R-3-hydroxypalmitoyl-acyl-carrierprotein- <=> NADPH + 3-oxohexadecanoyl-acp  (cytosol)
   Genes: PSMK_RS02700 and PSMK_RS04265 and PSMK_RS04090 and PSMK_RS10490 and PSMK_RS01615 and PSMK_RS13855 and PSMK_RS10930
   KEGG R04543

19. Octanoyl-[acyl-carrier protein]:malonyl-[acyl-carrier-protein] C-acyltransferase (decarboxylating), EC 2.3.1.179, 2.3.1.180, 2.3.1.41
   Octanoyl-ACP + Malonyl-acyl-carrierprotein- => CO2 + 3-oxodecanoyl-acp + ACP  (cytosol)
   Genes: PSMK_RS01480 and PSMK_RS01485 and PSMK_RS08220 and PSMK_RS10920 and PSMK_RS04930
   KEGG R04960

20. (3R)-3-Hydroxydecanoyl-[acyl-carrier-protein]:NADP+ oxidoreductase, EC 1.1.1.100, 2.3.1.85, 2.3.1.86
   NADP + (R)-3-Hydroxydecanoyl-[acyl-carrier protein] <=> NADPH + H+ + 3-oxodecanoyl-acp  (cytosol)
   Genes: PSMK_RS02700 and PSMK_RS04090 and PSMK_RS10490 and PSMK_RS04265 and PSMK_RS01615 and PSMK_RS13855 and PSMK_RS10930
   KEGG R04534

21. Decanoyl-[acyl-carrier protein]:malonyl-CoA C-acyltransferase(decarboxylating, oxoacyl- and enoyl-reducing), EC 1.3.1.9, 2.3.1.86
   NADH + 2 H+ + (2E)-Decenoyl-[acp] => NAD + Decanoyl-ACP  (cytosol)
   Genes: PSMK_RS10035
   KEGG R04961

22. Butyryl-[acyl-carrier protein]:malonyl-CoA C-acyltransferase(decarboxylating, oxoacyl- and enoyl-reducing), EC 1.3.1.9, 2.3.1.86
   NADH + 2 H+ + But-2-enoyl-[acyl-carrier protein] => NAD + Butyryl-ACP  (cytosol)
   Genes: PSMK_RS10035
   KEGG R04429

23. rxn07579, EC 1.3.1.-, 1.3.1.9
   NADH + H+ + (2E)-Octadecenoyl-[acp] <=> NAD + Stearoyl-[acyl-carrier protein]  (cytosol)
   Genes: PSMK_RS10035
   KEGG R07765

24. fatty-acid--CoA ligase (hexadecenoate), peroxisomal
   ATP + CoA + hexadecenoate => PPi + AMP + Hexadecenoyl-CoA  (cytosol)
   Genes: PSMK_RS02360

25. Octanoyl-[acyl-carrier protein]:malonyl-CoA C-acyltransferase(decarboxylating, oxoacyl- and enoyl-reducing), EC 1.3.1.9, 2.3.1.86
   NADH + H+ + (2E)-Octenoyl-[acp] => NAD + Octanoyl-ACP  (cytosol)
   Genes: PSMK_RS10035
   KEGG R04958

26. Palmitate:CoA ligase (AMP-forming), EC 6.2.1.3
   ATP + CoA + Palmitate => PPi + AMP + H+ + Palmitoyl-CoA  (cytosol)
   Genes: PSMK_RS02360
   KEGG R01280

27. Hexadecanoyl-[acyl-carrier protein]:malonyl-CoA C-acyltransferase(decarboxylating, oxoacyl- and enoyl-reducing), EC 1.3.1.9, 2.3.1.86
   NADH + H+ + (2E)-Hexadecenoyl-[acp] => NAD + hexadecanoyl-acp  (cytosol)
   Genes: PSMK_RS10035
   KEGG R04969

28. Tetradecanoyl-[acyl-carrier protein]:malonyl-CoA C-acyltransferase(decarboxylating, oxoacyl- and enoyl-reducing), EC 1.3.1.9, 2.3.1.86
   NADH + 2 H+ + (2E)-Tetradecenoyl-[acp] => NAD + Myristoyl-ACP  (cytosol)
   Genes: PSMK_RS10035
   KEGG R04966

29. Hexanoyl-[acyl-carrier protein]:malonyl-CoA C-acyltransferase(decarboxylating, oxoacyl- and enoyl-reducing), EC 1.3.1.9, 2.3.1.86
   NADH + H+ + (2E)-Hexenoyl-[acp] => NAD + Hexanoyl-ACP  (cytosol)
   Genes: PSMK_RS10035
   KEGG R04955

30. Myristicoyl-CoA desaturase (n-C14:0CoA -> n-C14:1CoA)
   2 H2O + NADP + Tetradecenoyl-CoA => NADPH + O2 + 2 H+ + Myristoyl-CoA  (cytosol)

Subsystem: Fatty acid biosynthesis